results_no_weight_file (opencobra/cobratoolbox): genome-scale metabolic model of Escherichia coli str. K-12 substr. MG1655
File results_no_weight_file.mat in the GitHub repository opencobra/cobratoolbox.

The model has 2382 reactions, 1668 metabolites and 1260 genes. Metabolites by compartment: cytosol 951, periplasm 418, extracellular space 299.

Subsystems (reactions, genes):
- Transport, Inner Membrane: 307, 232
- Exchange and demand reactions: 304, 0
- Transport, Outer Membrane Porin: 247, 4
- Glycerophospholipid Metabolism: 225, 20
- Alternate Carbon Metabolism: 182, 161
- Cofactor and Prosthetic Group Biosynthesis: 162, 139
- Cell Envelope Biosynthesis: 134, 53
- Nucleotide Salvage Pathway: 131, 67
- Inorganic Ion Transport and Metabolism: 105, 74
- Lipopolysaccharide Biosynthesis / Recycling: 68, 47
- Oxidative Phosphorylation: 52, 94
- Arginine and Proline Metabolism: 44, 39
- Membrane Lipid Metabolism: 42, 15
- Transport, Outer Membrane: 39, 25
- Murein Recycling: 38, 28
- Unassigned: 25, 32
- Purine and Pyrimidine Biosynthesis: 24, 22
- Tyrosine, Tryptophan, and Phenylalanine Metabolism: 22, 24
- Glycolysis/Gluconeogenesis: 22, 32
- tRNA Charging: 20, 22
- Threonine and Lysine Metabolism: 18, 19
- Valine, Leucine, and Isoleucine Metabolism: 15, 16
- Murein Biosynthesis: 15, 9
- Methionine Metabolism: 14, 14
- Glycine and Serine Metabolism: 14, 15
- Nitrogen Metabolism: 13, 16
- Citric Acid Cycle: 13, 22
- Cysteine Metabolism: 13, 24
- Alanine and Aspartate Metabolism: 10, 11
- Histidine Metabolism: 10, 9
- Pentose Phosphate Pathway: 10, 13
- Pyruvate Metabolism: 9, 36
- Methylglyoxal Metabolism: 8, 8
- Anaplerotic Reactions: 8, 10
- Folate Metabolism: 6, 8
- Glutamate Metabolism: 4, 7
- Glyoxylate Metabolism: 4, 4
- Glutamate metabolism: 2, 4
- tRNA charging: 2, 2
- Reactions with no subsystem: 1, 0

Biomass reaction E. coli biomass objective function (iAF1260) - core - with 59.81 GAM estimate: 0.000223 10-Formyltetrahydrofolate [cytosol] + 0.000223 2-Octaprenyl-6-hydroxyphenol [cytosol] + 0.5137 L-Alanine [cytosol] + 0.000223 S-Adenosyl-L-methionine [cytosol] + 0.2958 L-Arginine [cytosol] + 0.2411 L-Asparagine [cytosol] + 0.2411 L-Aspartate [cytosol] + 59.984 ATP [cytosol] + 0.004737 Calcium [cytosol] + 0.004737 Chloride [cytosol] + 0.000576 Coenzyme A [cytosol] + 0.003158 Co2+ [cytosol] + 0.1335 CTP [cytosol] + 0.003158 Cu2+ [cytosol] + 0.09158 L-Cysteine [cytosol] + 0.02617 dATP [cytosol] + 0.02702 dCTP [cytosol] + 0.02702 dGTP [cytosol] + 0.02617 dTTP [cytosol] + 0.000223 Flavin adenine dinucleotide oxidized [cytosol] + 0.007106 Fe2+ [cytosol] + 0.007106 Fe3+ [cytosol] + 0.2632 L-Glutamine [cytosol] + 0.2632 L-Glutamate [cytosol] + 0.6126 Glycine [cytosol] + 0.2151 GTP [cytosol] + 54.462 H2O [cytosol] + 0.09474 L-Histidine [cytosol] + 0.2905 L-Isoleucine [cytosol] + 0.1776 potassium [cytosol] + 0.01945 KDO(2)-lipid IV(A) [extracellular space] + 0.4505 L-Leucine [cytosol] + 0.3432 L-Lysine [cytosol] + 0.1537 L-Methionine [cytosol] + 0.007895 magnesium [cytosol] + 0.000223 5,10-Methylenetetrahydrofolate [cytosol] + 0.003158 Mn2+ [cytosol] + 0.003158 Molybdate [cytosol] + 0.01389 two disacharide linked murein units, pentapeptide crosslinked tetrapeptide (A2pm->D-ala) (middle of chain) [periplasm] + 0.001831 Nicotinamide adenine dinucleotide [cytosol] + 0.000447 Nicotinamide adenine dinucleotide phosphate [cytosol] + 0.011843 Ammonium [cytosol] + 0.02233 phosphatidylethanolamine (dihexadecanoyl, n-C16:0) [cytosol] + 0.04148 phosphatidylethanolamine (dihexadecanoyl, n-C16:0) [periplasm] + 0.02632 phosphatidylethanolamine (dihexadec-9enoyl, n-C16:1) [cytosol] + 0.04889 phosphatidylethanolamine (dihexadec-9enoyl, n-C16:1) [periplasm] + 0.1759 L-Phenylalanine [cytosol] + 0.000223 Protoheme [cytosol] + 0.2211 L-Proline [cytosol] + 0.000223 Pyridoxal 5'-phosphate [cytosol] + 0.000223 Riboflavin [cytosol] + 0.2158 L-Serine [cytosol] + 0.000223 Siroheme [cytosol] + 0.003948 Sulfate [cytosol] + 0.000223 5,6,7,8-Tetrahydrofolate [cytosol] + 0.000223 Thiamine diphosphate [cytosol] + 0.2537 L-Threonine [cytosol] + 0.05684 L-Tryptophan [cytosol] + 0.1379 L-Tyrosine [cytosol] + 5.5e-05 Undecaprenyl diphosphate [cytosol] + 0.1441 UTP [cytosol] + 0.4232 L-Valine [cytosol] + 0.003158 Zinc [cytosol] => 59.81 ADP [cytosol] + 59.81 H+ [cytosol] + 59.806 Phosphate [cytosol] + 0.7739 Diphosphate [cytosol]